Organism: Bacteroides finegoldii
Category: Metabolite Pathway / Metabolic
Propagated by homology from SMP0653530

Description
The metabolism of 1-Acyl-sn-glycero-3-phosphoethanolamine compounds represents a tightly coordinated sequence of biosynthetic and degradative processes that connect lipid metabolism with central carbon pathways such as glycolysis. The pathway typically begins with the formation of glycerol 3-phosphate, generated through the NADPH-dependent reduction of dihydroxyacetone phosphate (DHAP) by glycerol-3-phosphate dehydrogenase, linking the lipid pathway to glycolytic intermediates. This glycerol 3-phosphate then serves as a foundational scaffold for phospholipid biosynthesis. In the first acylation step, glycerol-3-phosphate acyltransferase transfers an acyl group from a corresponding acyl-CoA (such as lauroyl-, myristoyl-, or palmitoyl-CoA) to the sn-1 position, producing a lysophosphatidic acid (LysoPA) species. A second acyl chain, typically unsaturated, is added at the sn-2 position by 1-acylglycerol-3-phosphate O-acyltransferase, forming a fully acylated phosphatidic acid (PA). This PA is then activated by CDP-diglyceride synthetase using cytidine triphosphate (CTP) to yield CDP-diacylglycerol (CDP-DG), a key intermediate in the biosynthesis of phospholipids. Through the action of phosphatidylserine synthase, L-serine is incorporated to form phosphatidylserine (PS), which is subsequently decarboxylated by phosphatidylserine decarboxylase to produce phosphatidylethanolamine (PE). This PE can then undergo N-acylation of its ethanolamine headgroup, catalyzed by phospholipase A1, which transfers an additional acyl group (often saturated) from an acyl-CoA to form 1-Acyl-sn-glycero-3-phosphoethanolamine (N-acyl-PE). At this point, the N-acyl-PE molecule may function as a membrane-associated signaling or structural lipid. However, it can also be routed back into central metabolism. Glycerophosphoryl diester phosphodiesterase hydrolyzes the compound to yield 1-acyl-sn-glycerol 3-phosphate, ethanolamine, and a proton. The liberated ethanolamine is further catabolized by ethanolamine ammonia-lyase, which converts it into acetaldehyde and ammonia. Acetaldehyde is then oxidized by acetaldehyde dehydrogenase in the presence of NAD⁺ and Coenzyme A to form acetyl-CoA, a core metabolic intermediate that feeds directly into the TCA cycle or glycolysis via the acetyl-CoA.

Pathway: 2-Acyl-sn-glycero-3-phosphoglycerol (n-C12:0) metabolism (SMP0684782)